AGORA2 Clostridium acetobutylicum DSM 1731: Histidine metabolism
Organism: Clostridium acetobutylicum DSM 1731
12 reactions and 11 genes.

reaction | equation | compartment | EC | gene rule | PMID
ATPPRT: ATP phosphoribosyltransferase | ATP + 5-Phospho-alpha-D-ribose 1-diphosphate -> Diphosphate + 1-(5-Phosphoribosyl)-ATP | cytosol | 2.4.2.17 | 991791.3.966_2.peg | -
PRATPP: phosphoribosyl-ATP pyrophosphatase | H2O + 1-(5-Phosphoribosyl)-ATP -> H+ + Diphosphate + 1-(5-Phosphoribosyl)-AMP | cytosol | 3.6.1.31 | 991791.3.974_4.peg | -
PRAMPC: phosphoribosyl-AMP cyclohydrolase | H2O + 1-(5-Phosphoribosyl)-AMP -> 1-(5-Phosphoribosyl)-5-[(5-phosphoribosylamino)methylideneamino]imidazole-4-carboxamide | cytosol | 3.5.4.19 | 991791.3.973_5.peg | -
PRMICI: 1-(5-phosphoribosyl)-5-[(5-phosphoribosylamino)methylideneamino)imidazole-4-carboxamide isomerase | 1-(5-Phosphoribosyl)-5-[(5-phosphoribosylamino)methylideneamino]imidazole-4-carboxamide <-> 5-[(5-phospho-1-deoxyribulos-1-ylamino)methylideneamino]-1-(5-phosphoribosyl)imidazole-4-carboxamide | cytosol | 5.3.1.16 | 991791.3.971_6.peg | -
IG3PS: Imidazole-glycerol-3-phosphate synthase | L-glutamine + 5-[(5-phospho-1-deoxyribulos-1-ylamino)methylideneamino]-1-(5-phosphoribosyl)imidazole-4-carboxamide -> 5-Amino-1-(5-Phospho-D-ribosyl)imidazole-4-carboxamide + D-erythro-1-(Imidazol-4-yl)glycerol 3-phosphate + L-glutamate + H+ | cytosol | 2.4.2.- | 991791.3.970_7.peg | -
IGPDH: imidazoleglycerol-phosphate dehydratase | D-erythro-1-(Imidazol-4-yl)glycerol 3-phosphate -> H2O + 3-(Imidazol-4-yl)-2-oxopropyl phosphate | cytosol | 4.2.1.19 | 991791.3.969_8.peg | -
HSTPTr: Histidinol-phosphate aminotransferase (EC 2.6.1.9) | 2-Oxoglutarate + L-Histidinol phosphate <-> L-glutamate + 3-(Imidazol-4-yl)-2-oxopropyl phosphate | cytosol | 2.6.1.9 | 991791.3.3061_9.peg | -
HISTP: histidinol-phosphatase | H2O + L-Histidinol phosphate -> L-Histidinol + phosphate | cytosol | 3.1.3.15 | 991791.3.2762_11.peg | -
HISTD: histidinol dehydrogenase | H2O + L-Histidinol + 2 NAD+ -> 3 H+ + L-histidine + 2 NADH | cytosol | 1.1.1.23 | 991791.3.968_15.peg | -
HISTDOX: L-histidinol:NAD+ oxidoreductase | L-Histidinol + NAD+ <-> H+ + L-Histidinal + NADH | cytosol | - | hisD [SMB_RS04925] | -
HISTLOX: L-histidinal:NAD+ oxidoreductase | H2O + L-Histidinal + NAD+ -> 2 H+ + L-histidine + NADH | cytosol | - | hisD [SMB_RS04925] | -
INHINDH: iad[c] amidohydrolase | H2O + Indole-3-acetamide -> indole-3-acetate + Ammonium | cytosol | 3.5.1.4 | SMB_RS08585 | -